Pentose phosphate pathway in Sneathia sanguinegens CCUG41628
Subsystem of EMBL GEMs Sneathia sanguinegens CCUG41628, a genome-scale metabolic model of Sneathia sanguinegens CCUG41628. It holds 9 reactions and 10 genes.
The model file names no subsystems; reactions are grouped by the subsystem or pathway that their identifiers have in BiGG, VMH, KEGG or MetaCyc, so a group may be only a fragment of its pathway.

1. 2-dehydro-3-deoxy-phosphogluconate aldolase, EC 4.1.2.55
   2-Dehydro-3-deoxy-D-gluconate 6-phosphate → Glyceraldehyde 3-phosphate + Pyruvate  (cytosol)
   Genes: eda [WP_066729265_1] or ABZU13_RS03915 [WP_066729550_1] or WP_083497797.1

2. Transaldolase, EC 2.2.1.2
   Glyceraldehyde 3-phosphate + Sedoheptulose 7-phosphate ⇌ D-Erythrose 4-phosphate + D-Fructose 6-phosphate  (cytosol)
   Genes: ABZU13_RS05110 [WP_066730097_1]

3. Sedoheptulose 1,7-bisphosphate D-glyceraldehyde-3-phosphate-lyase, EC 4.1.2.13
   Sedoheptulose 1,7-bisphosphate ⇌ Dihydroxyacetone phosphate + D-Erythrose 4-phosphate  (cytosol)

4. Transketolase, EC 2.2.1.1
   D-Erythrose 4-phosphate + D-Xylulose 5-phosphate ⇌ D-Fructose 6-phosphate + Glyceraldehyde 3-phosphate  (cytosol)
   Genes: ABZU13_RS01775 [WP_066728581_1] and ABZU13_RS01770 [WP_066728583_1]

5. Transketolase, EC 2.2.1.1
   Alpha-D-Ribose 5-phosphate + D-Xylulose 5-phosphate ⇌ Glyceraldehyde 3-phosphate + Sedoheptulose 7-phosphate  (cytosol)
   Genes: ABZU13_RS01775 [WP_066728581_1] and ABZU13_RS01770 [WP_066728583_1]

6. Phosphofructokinase (s7p), EC 2.7.1.11
   ATP + Sedoheptulose 7-phosphate → ADP + H+ + Sedoheptulose 1,7-bisphosphate  (cytosol)
   Genes: pfkA [WP_066728568_1]

7. Glucose 6 phosphate isomerase, EC 5.3.1.9
   D-Glucose 6-phosphate ⇌ Beta D glucose 6 phosphate  (cytosol)
   Genes: WP_066728373.1

8. Ribose-5-phosphate isomerase, EC 5.3.1.6
   Alpha-D-Ribose 5-phosphate ⇌ D-Ribulose 5-phosphate  (cytosol)
   Genes: rpiB [WP_066728055_1]

9. Ribulose 5-phosphate 3-epimerase, EC 5.1.3.1
   D-Ribulose 5-phosphate ⇌ D-Xylulose 5-phosphate  (cytosol)
   Genes: rpe [WP_066728257_1]